Path2Models BMID000000142448: Fatty acid elongation
Organism: Mycobacterium tuberculosis (strain ATCC 35801 / TMC 107 / Erdman)
14 reactions and 36 genes.
The model assigns no subsystems; reactions are grouped by the KEGG pathway of their KEGG reaction, so a group may be only a fragment of its pathway. Arrows are two-way because the pipeline did not curate directions.

- CoA + 3-oxohexanoyl-CoA <-> acetyl-CoA(4-) + butanoyl-CoA in the intracellular. butanoyl-CoA:acetyl-CoA C-butanoyltransferase (EC 2.3.1.155, 2.3.1.16, 2.3.1.9), encoded by ERDMAN_0272 or ERDMAN_0951 or ERDMAN_1011 or ERDMAN_1199 or ERDMAN_1272 or ERDMAN_1483 or ERDMAN_2059 or ERDMAN_3863 or ERDMAN_3891 or ERDMAN_3901.
- H(+) + NADH(2-) + 3-oxohexanoyl-CoA <-> (S)-3-hydroxyhexanoyl-CoA + NAD(+) in the intracellular. (S)-hydroxyhexanoyl-CoA:NAD+ oxidoreductase (EC 1.1.1.211, 1.1.1.35), encoded by ERDMAN_0952.
- H2O + trans-hex-2-enoyl-CoA <-> (S)-3-hydroxyhexanoyl-CoA in the intracellular. (S)-Hydroxyhexanoyl-CoA hydro-lyase (EC 4.2.1.-, 4.2.1.17, 4.2.1.74), encoded by ERDMAN_0249 or ERDMAN_0501 or ERDMAN_0696 or ERDMAN_0744 or ERDMAN_0746 or ERDMAN_0952 or ERDMAN_1000 or ERDMAN_1078 or ERDMAN_1194 or ERDMAN_1195 or ERDMAN_1278 or ERDMAN_1279 or ERDMAN_1639 or ERDMAN_2132 or ERDMAN_2733 or ERDMAN_2941 or ERDMAN_3104 or ERDMAN_3326 or ERDMAN_3695 or ERDMAN_3696 or ERDMAN_3855 or ERDMAN_3895 or ERDMAN_4139.
- H(+) + NADH(2-) + 3-oxooctanoyl-CoA <-> (S)-3-hydroxyoctanoyl-CoA + NAD(+) in the intracellular. (S)-hydroxyoctanoyl-CoA:NAD+ oxidoreductase (EC 1.1.1.211, 1.1.1.35), encoded by ERDMAN_0952.
- H2O + trans-oct-2-enoyl-CoA <-> (S)-3-hydroxyoctanoyl-CoA in the intracellular. (S)-Hydroxyoctanoyl-CoA hydro-lyase (EC 4.2.1.17, 4.2.1.74), encoded by ERDMAN_0249 or ERDMAN_0501 or ERDMAN_0696 or ERDMAN_0744 or ERDMAN_0746 or ERDMAN_0952 or ERDMAN_1000 or ERDMAN_1078 or ERDMAN_1194 or ERDMAN_1195 or ERDMAN_1278 or ERDMAN_1279 or ERDMAN_1639 or ERDMAN_2132 or ERDMAN_2733 or ERDMAN_2941 or ERDMAN_3104 or ERDMAN_3326 or ERDMAN_3695 or ERDMAN_3696 or ERDMAN_3855 or ERDMAN_3895 or ERDMAN_4139.
- H(+) + NADH(2-) + 3-oxodecanoyl-CoA <-> (S)-3-hydroxydecanoyl-CoA + NAD(+) in the intracellular. (S)-hydroxydecanoyl-CoA:NAD+ oxidoreductase (EC 1.1.1.211, 1.1.1.35), encoded by ERDMAN_0952.
- H2O + trans-dec-2-enoyl-CoA <-> (S)-3-hydroxydecanoyl-CoA in the intracellular. (S)-Hydroxydecanoyl-CoA hydro-lyase (EC 4.2.1.17, 4.2.1.74), encoded by ERDMAN_0249 or ERDMAN_0501 or ERDMAN_0696 or ERDMAN_0744 or ERDMAN_0746 or ERDMAN_0952 or ERDMAN_1000 or ERDMAN_1078 or ERDMAN_1194 or ERDMAN_1195 or ERDMAN_1278 or ERDMAN_1279 or ERDMAN_1639 or ERDMAN_2132 or ERDMAN_2733 or ERDMAN_2941 or ERDMAN_3104 or ERDMAN_3326 or ERDMAN_3695 or ERDMAN_3696 or ERDMAN_3855 or ERDMAN_3895 or ERDMAN_4139.
- H(+) + NADH(2-) + 3-oxolauroyl-CoA <-> (S)-3-hydroxylauroyl-CoA + NAD(+) in the intracellular. (S)-3-hydroxydodecanoyl-CoA:NAD+ oxidoreductase (EC 1.1.1.211, 1.1.1.35), encoded by ERDMAN_0952.
- H2O + trans-dodec-2-enoyl-CoA(4-) <-> (S)-3-hydroxylauroyl-CoA in the intracellular. (S)-3-Hydroxydodecanoyl-CoA hydro-lyase (EC 4.2.1.17, 4.2.1.74), encoded by ERDMAN_0249 or ERDMAN_0501 or ERDMAN_0696 or ERDMAN_0744 or ERDMAN_0746 or ERDMAN_0952 or ERDMAN_1000 or ERDMAN_1078 or ERDMAN_1194 or ERDMAN_1195 or ERDMAN_1278 or ERDMAN_1279 or ERDMAN_1639 or ERDMAN_2132 or ERDMAN_2733 or ERDMAN_2941 or ERDMAN_3104 or ERDMAN_3326 or ERDMAN_3695 or ERDMAN_3696 or ERDMAN_3855 or ERDMAN_3895 or ERDMAN_4139.
- H(+) + NADH(2-) + 3-oxotetradecanoyl-CoA <-> (S)-3-hydroxytetradecanoyl-CoA + NAD(+) in the intracellular. (S)-3-Hydroxytetradecanoyl-CoA:NAD+ oxidoreductase (EC 1.1.1.211, 1.1.1.35), encoded by ERDMAN_0952.
- H2O + trans-tetradec-2-enoyl-CoA <-> (S)-3-hydroxytetradecanoyl-CoA in the intracellular. (S)-3-Hydroxytetradecanoyl-CoA hydro-lyase (EC 4.2.1.17, 4.2.1.74), encoded by ERDMAN_0249 or ERDMAN_0501 or ERDMAN_0696 or ERDMAN_0744 or ERDMAN_0746 or ERDMAN_0952 or ERDMAN_1000 or ERDMAN_1078 or ERDMAN_1194 or ERDMAN_1195 or ERDMAN_1278 or ERDMAN_1279 or ERDMAN_1639 or ERDMAN_2132 or ERDMAN_2733 or ERDMAN_2941 or ERDMAN_3104 or ERDMAN_3326 or ERDMAN_3695 or ERDMAN_3696 or ERDMAN_3855 or ERDMAN_3895 or ERDMAN_4139.
- H(+) + NADH(2-) + 3-oxopalmitoyl-CoA(4-) <-> NAD(+) + (S)-3-hydroxypalmitoyl-CoA in the intracellular. (S)-3-Hydroxyhexadecanoyl-CoA:NAD+ oxidoreductase (EC 1.1.1.211, 1.1.1.35), encoded by ERDMAN_0952.
- H2O + (E)-hexadec-2-enoyl-CoA <-> (S)-3-hydroxypalmitoyl-CoA in the intracellular. (S)-3-Hydroxyhexadecanoyl-CoA hydro-lyase (EC 4.2.1.17, 4.2.1.74), encoded by ERDMAN_0249 or ERDMAN_0501 or ERDMAN_0696 or ERDMAN_0744 or ERDMAN_0746 or ERDMAN_0952 or ERDMAN_1000 or ERDMAN_1078 or ERDMAN_1194 or ERDMAN_1195 or ERDMAN_1278 or ERDMAN_1279 or ERDMAN_1639 or ERDMAN_2132 or ERDMAN_2733 or ERDMAN_2941 or ERDMAN_3104 or ERDMAN_3326 or ERDMAN_3695 or ERDMAN_3696 or ERDMAN_3855 or ERDMAN_3895 or ERDMAN_4139.
- H2O + palmitoyl-CoA <-> H(+) + palmitate + CoA in the intracellular. Palmitoyl-CoA hydrolase (EC 3.1.2.2, 3.1.2.22), encoded by ERDMAN_1779 or ERDMAN_2865 or ERDMAN_2404.